Cardiolipin Biosynthesis CL(18:0/20:4(5Z,8Z,11Z,14Z)/22:5(7Z,10Z,13Z,16Z,19Z)/20:5(5Z,8Z,11Z,14Z,17Z)) (SMP0249875)

Organism: Homo sapiens
Category: Metabolite Pathway / Metabolic

Summary:
Cardiolipin (CL) is an important component of the inner mitochondrial membrane where it constitutes about 20% of the total lipid composition. It is essential for the optimal function of numerous enzymes that are involved in mitochondrial energy metabolism (Wikipedia). Cardiolipin biosynthesis occurs mainly in the mitochondria, but there also exists an alternative synthesis route for CDP-diacylglycerol that takes place in the endoplasmic reticulum. This second route may supplement this pathway. All membrane-localized enzymes are coloured dark green in the image. First, dihydroxyacetone phosphate (or glycerone phosphate) from glycolysis is used by the cytosolic enzyme glycerol-3-phosphate dehydrogenase [NAD(+)] to synthesize sn-glycerol 3-phosphate. Second, the mitochondrial outer membrane enzyme glycerol-3-phosphate acyltransferase esterifies an acyl-group to the sn-1 position of sn-glycerol 3-phosphate to form 1-acyl-sn-glycerol 3-phosphate (lysophosphatidic acid or LPA). Third, the enzyme 1-acyl-sn-glycerol-3-phosphate acyltransferase converts LPA into phosphatidic acid (PA or 1,2-diacyl-sn-glycerol 3-phosphate) by esterifying an acyl-group to the sn-2 position of the glycerol backbone. PA is then transferred to the inner mitochondrial membrane to continue cardiolipin synthesis. Fourth, magnesium-dependent phosphatidate cytidylyltransferase catalyzes the conversion of PA into CDP-diacylglycerol. Fifth, CDP-diacylglycerol--glycerol-3-phosphate 3-phosphatidyltransferase synthesizes phosphatidylglycerophosphate (PGP). Sixth, phosphatidylglycerophosphatase and protein-tyrosine phosphatase dephosphorylates PGP to form phosphatidylglycerol (PG). Last, cardiolipin synthase catalyzes the synthesis of cardiolipin by transferring a phosphatidyl group from a second CDP-diacylglycerol to PG. It requires a divalent metal cation cofactor.

Reactions among these elements:
1. Dihydroxyacetone phosphate + NADH => Glycerol 3-phosphate + NAD; catalysed by Glycerol-3-phosphate dehydrogenase [NAD(+)], cytoplasmic (GPD1)
2. LysoPA(18:0/0:0) + Arachidonyl-CoA => PA(18:0/20:4(5Z,8Z,11Z,14Z)) + Coenzyme A; catalysed by 1-Acyl-sn-glycerol-3-phosphate acyltransferase epsilon (AGPAT5)
3. Cytidine triphosphate + PA(18:0/20:4(5Z,8Z,11Z,14Z)) => Pyrophosphate + CDP-DG(18:0/20:4(5Z,8Z,11Z,14Z)); catalysed by Phosphatidate cytidylyltransferase 2 (CDS2)
4. CDP-DG(18:0/20:4(5Z,8Z,11Z,14Z)) + Glycerol 3-phosphate => PGP(18:0/20:4(5Z,8Z,11Z,14Z)) + Cytidine monophosphate; catalysed by CDP-diacylglycerol--glycerol-3-phosphate 3-phosphatidyltransferase, mitochondrial (PGS1)

Proteins:
Glycerol-3-phosphate dehydrogenase [NAD(+)], cytoplasmic (GPD1, P21695); 1-Acyl-sn-glycerol-3-phosphate acyltransferase epsilon (AGPAT5, Q9NUQ2); Phosphatidate cytidylyltransferase 2 (CDS2, O95674); CDP-diacylglycerol--glycerol-3-phosphate 3-phosphatidyltransferase, mitochondrial (PGS1, Q32NB8); Phosphatidylglycerophosphatase and protein-tyrosine phosphatase 1 (PTPMT1, Q8WUK0); Cardiolipin synthase (CRLS1, Q9UJA2); Glycerol-3-phosphate acyltransferase

Genes in the diagram:
GPAM

Metabolites:
Arachidonyl-CoA; CDP-DG(18:0/20:4(5Z,8Z,11Z,14Z)); Coenzyme A; Cytidine monophosphate; Cytidine triphosphate; Dihydroxyacetone phosphate; Glycerol 3-phosphate; Heptadecanoyl-CoA; Hydrogen Ion; LysoPA(18:0/0:0); NAD; NADH; PA(18:0/20:4(5Z,8Z,11Z,14Z)); PG(16:0/16:0); PGP(18:0/20:4(5Z,8Z,11Z,14Z)); Phosphate; Pyrophosphate; Water

References:
PMID 16678169, PMID 21173190, PMID 22409430, PMID 16460752, PMID 24549054, PMID 7772607, PMID 14702039, PMID 17974005